One subsystem of output_pathwaytools_LF82 (PaulineGHG/aucomana), a genome-scale metabolic model of an organism or community that the file does not name: 6 reactions and 8 genes.

1. Ketol-acid reductoisomerase
   H+ + (S)-2-aceto-2-hydroxybutanoate + NADPH -> (R)-2,3-dihydroxy-3-methylpentanoate + NADP+  (cytosol)
   Genes: LF82_1103

2. 2,3-Dihydroxy-3-methylvalerate dehydratase
   (R)-2,3-dihydroxy-3-methylpentanoate -> H2O + (3S)-3-methyl-2-oxopentanoate  (cytosol)
   Genes: LF82_1104

3. Branched-chain-amino-acid aminotransferase
   L-isoleucine + 2-oxoglutarate <-> L-glutamate + (3S)-3-methyl-2-oxopentanoate  (cytosol)
   Genes: LF82_1105

4. L-serine dehydratase 2
   L-threonine -> (2Z)-2-aminobut-2-enoate + H2O + H+  (cytosol)
   Genes: (LF82_1101) or (LF82_2095) or (LF82_2236) or (LF82_2231) or (LF82_2094)

5. RXN-15121
   (2Z)-2-aminobut-2-enoate -> 2-iminobutanoate  (cytosol)

6. RXN-15123
   2-iminobutanoate + H2O + H+ -> 2-oxobutanoate + ammonium  (cytosol)

Genes: LF82_1103, LF82_1105, LF82_1104, LF82_1101, LF82_2095, LF82_2236, LF82_2231, LF82_2094

Subsystem: L-isoleucine biosynthesis I (from threonine)